One subsystem of ModelinRefCondition_peptido_syn (SystemsBioinformatics/cbmpy), a genome-scale metabolic model of an organism or community that the file does not name: 19 reactions.
The model file names no subsystems; reactions are grouped by the subsystem or pathway that their identifiers have in BiGG, VMH, KEGG or MetaCyc, so a group may be only a fragment of its pathway.

1. Seryl-tRNA synthetase, EC 6.1.1.11
   ATP + L-Serine + tRNA(Ser) → Diphosphate + AMP + L-Seryl-tRNA(Ser)  (cytosol)

2. Threonyl-tRNA synthetase, EC 6.1.1.3
   ATP + L-Threonine + tRNA(Thr) → Diphosphate + AMP + L-Threonyl-tRNA(Thr)  (cytosol)

3. Prolyl-tRNA synthetase, EC 6.1.1.15
   ATP + L-Proline + tRNA(Pro) → Diphosphate + AMP + L-Prolyl-tRNA(Pro)  (cytosol)

4. Tryptophanyl-tRNA synthetase, EC 6.1.1.2
   ATP + L-Tryptophan + tRNA(Trp) → Diphosphate + AMP + L-Tryptophanyl-tRNA(Trp)  (cytosol)

5. Aspartyl-tRNA synthetase, EC 6.1.1.12, 6.1.1.23
   ATP + L-Aspartate + tRNA(Asp) → Diphosphate + AMP + L-Aspartyl-tRNA(Asp)  (cytosol)

6. Alanyl-tRNA synthetase, EC 6.1.1.7
   ATP + L-Alanine + tRNA(Ala) → Diphosphate + AMP + L-Alanyl-tRNA(Ala)  (cytosol)

7. Asparaginyl-tRNA synthetase, EC 6.1.1.22
   ATP + L-Asparagine + tRNA(Asn) → Diphosphate + AMP + L-Asparaginyl-tRNA(Asn)  (cytosol)

8. Arginyl-tRNA synthetase, EC 6.1.1.19
   ATP + L-Arginine + tRNA(Arg) → Diphosphate + AMP + L-Arginyl-tRNA(Arg)  (cytosol)

9. Lysyl-tRNA synthetase, EC 6.1.1.6
   ATP + L-Lysine + tRNA(Lys) → Diphosphate + AMP + L-Lysine-tRNA (Lys)  (cytosol)

10. Isoleucyl-tRNA synthetase, EC 6.1.1.5
   ATP + L-Isoleucine + tRNA(Ile) → Diphosphate + AMP + L-Isoleucyl-tRNA(Ile)  (cytosol)

11. Leucyl-tRNA synthetase, EC 6.1.1.4
   ATP + L-Leucine + tRNA(Leu) → Diphosphate + AMP + L-Leucyl-tRNA(Leu)  (cytosol)

12. Glycyl-tRNA synthetase, EC 6.1.1.14
   ATP + Glycine + tRNA(Gly) → Diphosphate + AMP + Glycyl-tRNA(Gly)  (cytosol)

13. Histidyl-tRNA synthetase, EC 6.1.1.21
   ATP + L-Histidine + tRNA(His) → Diphosphate + AMP + L-Histidyl-tRNA(His)  (cytosol)

14. Cysteinyl-tRNA synthetase, EC 6.1.1.15, 6.1.1.16
   ATP + L-Cysteine + tRNA(Cys) → Diphosphate + AMP + L-Cysteinyl-tRNA(Cys)  (cytosol)

15. Methionyl-tRNA synthetase, EC 6.1.1.10
   ATP + L-Methionine + tRNA(Met) → Diphosphate + AMP + L-Methionyl-tRNA (Met)  (cytosol)

16. Methionyl-tRNA formyltransferase, EC 2.1.2.9
   10-Formyltetrahydrofolate + L-Methionyl-tRNA (Met) → H+ + 5,6,7,8-Tetrahydrofolate + N-Formylmethionyl-tRNA  (cytosol)

17. tyrosyl-tRNA synthetase, EC 6.1.1.1
   ATP + L-Tyrosine + tRNA(Tyr) → Diphosphate + AMP + L-Tyrosyl-tRNA(Tyr)  (cytosol)

18. Valyl-tRNA synthetase, EC 6.1.1.9
   ATP + L-Valine + tRNA(Val) → Diphosphate + AMP + L-Valyl-tRNA(Val)  (cytosol)

19. Phenylalanyl-tRNA synthetase, EC 6.1.1.20
   ATP + L-Phenylalanine + tRNA(Phe) ⇌ Diphosphate + AMP + L-Phenylalanyl-tRNA(Phe)  (cytosol)

Subsystem: tRNA charging